PlantCoreMetabolism v1.3.0 (NAMlab/PlantEd): GDP-mannosebiosynthesisII
Organism: an organism or community that the file does not name
6 reactions.

1. PGLUCISOM-RXN:Glucose-6-phosphate isomerase (PGLUCISOM_RXN_c_root), EC 5.3.1.9
   GLC-6-P <-> FRUCTOSE-6P  (cytoplasm)

2. PGLUCISOM-RXN:Glucose-6-phosphate isomerase (PGLUCISOM_RXN_p_root), EC 5.3.1.9
   GLC-6-P <-> FRUCTOSE-6P  (plastid)

3. PGLUCISOM-RXN:Glucose-6-phosphate isomerase (PGLUCISOM_RXN_c_stem), EC 5.3.1.9
   GLC-6-P <-> FRUCTOSE-6P  (cytoplasm)

4. PGLUCISOM-RXN:Glucose-6-phosphate isomerase (PGLUCISOM_RXN_p_stem), EC 5.3.1.9
   GLC-6-P <-> FRUCTOSE-6P  (plastid)

5. PGLUCISOM-RXN:Glucose-6-phosphate isomerase (PGLUCISOM_RXN_c_leaf), EC 5.3.1.9
   GLC-6-P <-> FRUCTOSE-6P  (cytoplasm)

6. PGLUCISOM-RXN:Glucose-6-phosphate isomerase (PGLUCISOM_RXN_p_leaf), EC 5.3.1.9
   GLC-6-P <-> FRUCTOSE-6P  (plastid)